One subsystem of AGORA 1.03 Dermacoccus nishinomiyaensis, a genome-scale metabolic model of Dermacoccus nishinomiyaensis: 38 reactions and 36 genes.

- (R)-2,3-Dihydroxy-3-methylpentanoate + Nicotinamide adenine dinucleotide phosphate ⇌ (R)-3-Hydroxy-3-methyl-2-oxopentanoate + proton + Nicotinamide adenine dinucleotide phosphate - reduced in the cytosol. (R)-2,3-Dihydroxy-3-methylpentanoate:NADP+ oxidoreductase, encoded by g.244937.CDS.1812 or g.244937.CDS.1812.
- (S)-2-Aceto-2-hydroxybutanoate ⇌ (R)-3-Hydroxy-3-methyl-2-oxopentanoate in the cytosol. (S)-2-Aceto-2-hydroxybutanoate isomerase, encoded by g.244937.CDS.1812 or g.244937.CDS.1812.
- (S)-3-Hydroxyisobutyryl-CoA + Water → 3-hydroxy-2-methylpropanoate + Coenzyme A + proton in the cytosol. 3-hydroxyisobutyryl-CoA hydrolase (EC 3.1.2.4), encoded by g.244937.CDS.722 or g.244937.CDS.722.
- 3-hydroxy-2-methylpropanoate + Nicotinamide adenine dinucleotide → 2-methyl-3-oxopropanoate + proton + Nicotinamide adenine dinucleotide - reduced in the cytosol. 3 hydroxyisobutyrate dehydrogenase, encoded by g.244937.CDS.318 or (g.244937.CDS.1146 or g.244937.CDS.2433 or g.244937.CDS.1539) or g.244937.CDS.318.
- 2-methyl-3-oxopropanoate + Coenzyme A + Nicotinamide adenine dinucleotide → carbon dioxide + Nicotinamide adenine dinucleotide - reduced + Propanoyl-CoA in the cytosol. methylmalonate-semialdehyde dehydrogenase (EC 1.2.1.27), encoded by g.244937.CDS.774.
- (R)-2,3-Dihydroxy-3-methylbutanoate → 3-methyl-2-oxobutanoate + Water in the cytosol. dihydroxy-acid dehydratase (2,3-dihydroxy-3-methylbutanoate) (EC 4.2.1.9), encoded by g.244937.CDS.1603.
- 3-Carboxy-3-hydroxy-4-methylpentanoate + Coenzyme A + proton ⇌ 3-methyl-2-oxobutanoate + Acetyl-CoA + Water in the cytosol. 3-methyl-2-oxobutanoate synthase, encoded by g.244937.CDS.1813.
- 3-methyl-2-oxobutanoate + Coenzyme A + Nicotinamide adenine dinucleotide → carbon dioxide + isobutyryl-CoA(4-) + Nicotinamide adenine dinucleotide - reduced in the cytosol. 2-oxoisovalerate dehydrogenase (acylating; 3-methyl-2-oxobutanoate) (EC 1.2.1.25), no gene assigned.
- 2 isobutyryl-CoA(4-) + O2 → 2 2-Methylprop-2-enoyl-CoA + 2 Water in the cytosol. acyl-CoA dehydrogenase (Isobutiryl-CoA) (EC 1.3.99.2), encoded by g.244937.CDS.825 or g.244937.CDS.1042 or g.244937.CDS.2828 or g.244937.CDS.374.
- Flavin adenine dinucleotide oxidized + isobutyryl-CoA(4-) ⇌ 2-Methylprop-2-enoyl-CoA + Flavin adenine dinucleotide reduced in the cytosol. 2-Methylpropanoyl-coa[c]:(acceptor) 2,3-oxidoreductase, encoded by g.244937.CDS.1460.
- dihydrolipoamide + isobutyryl-CoA(4-) ⇌ S-(2-Methylpropanoyl)-dihydrolipoamide + Coenzyme A in the cytosol. 2-methylpropanoyl-coa[c]:enzyme N6-(dihydrolipoyl)lysine, encoded by g.244937.CDS.1687.
- 2-Oxoglutarate + L-valine ⇌ 3-methyl-2-oxobutanoate + L-glutamate(1-) in the cytosol. Valine Transaminase (EC 2.6.1.42, 2.6.1.6), encoded by g.244937.CDS.1296.
- pyruvate + L-valine ⇌ 3-methyl-2-oxobutanoate + L-alanine in the cytosol. Valine-pyruvate aminotransferase, reversible (EC 2.6.1.66), encoded by g.244937.CDS.940.
- 2-Oxoglutarate + L-isoleucine ⇌ 3-methyl-2-oxopentanoate + L-glutamate(1-) in the cytosol. Isoleucine Transaminase (EC 2.6.1.42), encoded by g.244937.CDS.1296.
- 3-methyl-2-oxopentanoate + Coenzyme A + Nicotinamide adenine dinucleotide → 2-methylbutanoyl-CoA(4-) + carbon dioxide + Nicotinamide adenine dinucleotide - reduced in the cytosol. 2-oxoisovalerate dehydrogenase (acylating; 3-methyl-2-oxopentanoate) (EC 1.2.1, 1.2.1.25), no gene assigned.
- 2-methylbutanoyl-CoA(4-) + dihydrolipoamide ⇌ S-(2-Methylbutanoyl)-dihydrolipoamide + Coenzyme A in the cytosol. (S)-2-methylbutanoyl-CoA:enzyme N6-(dihydrolipoyl)lysine S-(2-methylbutanoyl)transferase, encoded by g.244937.CDS.1687.
- dihydrolipoamide + Isovaleryl-CoA ⇌ S-(2-Methylbutanoyl)-dihydrolipoamide + Coenzyme A in the cytosol. 3-methylbutanoyl-CoA:enzyme N6-(dihydrolipoyl)lysine, encoded by g.244937.CDS.1687.
- 2-methylbutanoyl-CoA(4-) + Flavin adenine dinucleotide oxidized ⇌ 2-methylcrotonoyl-CoA(4-) + Flavin adenine dinucleotide reduced in the cytosol. (S)-2-methylbutanoyl-coa[c]:acceptor 2,3-oxidoreductase, encoded by g.244937.CDS.1460.
- 2 2-methylbutanoyl-CoA(4-) + O2 → 2 2-methylcrotonoyl-CoA(4-) + 2 Water in the cytosol. (S)-2-methylbutanoyl-CoA:oxygen 2,3-oxidoreductase (EC 1.3.99.2), encoded by g.244937.CDS.2828 or g.244937.CDS.374 or g.244937.CDS.1042 or g.244937.CDS.825.
- 2-Oxoglutarate + L-leucine ⇌ 4-methyl-2-oxopentanoate + L-glutamate(1-) in the cytosol. Leucine Transaminase (EC 2.6.1.42, 2.6.1.6, 2.6.1.67), encoded by g.244937.CDS.1296.
- 4-methyl-2-oxopentanoate + Coenzyme A + Nicotinamide adenine dinucleotide ⇌ carbon dioxide + Isovaleryl-CoA + Nicotinamide adenine dinucleotide - reduced in the cytosol. 2-oxoisovalerate dehydrogenase (acylating; 4-methyl-2-oxopentaoate) (EC 1.2.1, 1.2.1.25), no gene assigned.
- Flavin adenine dinucleotide oxidized + Isovaleryl-CoA ⇌ 3-methylbut-2-enoyl-CoA(4-) + Flavin adenine dinucleotide reduced in the cytosol. 3-Methylbutanoyl-CoA:(acceptor) 2,3-oxidoreductase, encoded by g.244937.CDS.745 or g.244937.CDS.709.
- 3-methylbut-2-enoyl-CoA(4-) + ATP + Bicarbonate ⇌ trans-3-methylglutaconyl-CoA(5-) + ADP + proton + hydrogenphosphate in the cytosol. Methylcrotonyl-CoA carboxylase, encoded by g.244937.CDS.564 or (g.244937.CDS.235 and unknown gene).
- (R)-2,3-Dihydroxy-3-methylpentanoate → 3-methyl-2-oxopentanoate + Water in the cytosol. Dihydroxy-acid dehydratase (2,3-dihydroxy-3-methylpentanoate) (EC 4.2.1.9), encoded by g.244937.CDS.1603.
- 3-Carboxy-2-hydroxy-4-methylpentanoate + Nicotinamide adenine dinucleotide ⇌ 3-Carboxy-4-methyl-2-oxopentanoate + proton + Nicotinamide adenine dinucleotide - reduced in the cytosol. 3-isopropylmalate dehydrogenase (EC 1.1.1.85), encoded by g.244937.CDS.1338 or g.244937.CDS.1338.
- 3-Carboxy-4-methyl-2-oxopentanoate + proton → 4-methyl-2-oxopentanoate + carbon dioxide in the cytosol. 2-Oxo-4-methyl-3-carboxypentanoate decarboxylation (EC 1.1.1.85), encoded by g.244937.CDS.1338.
- 3-Carboxy-2-hydroxy-4-methylpentanoate ⇌ 2-Isopropylmaleate + Water in the cytosol. 3-isopropylmalate dehydratase (EC 4.2.1.33), encoded by g.244937.CDS.1144 or g.244937.CDS.1233 or (g.244937.CDS.1233 and g.244937.CDS.1144).
- 2-Isopropylmaleate + Water ⇌ 3-Carboxy-3-hydroxy-4-methylpentanoate in the cytosol. 2-isopropylmalate hydratase (EC 4.2.1.33), encoded by g.244937.CDS.1144 or g.244937.CDS.1233 or (g.244937.CDS.1144 and g.244937.CDS.1233).
- (R)-2,3-Dihydroxy-3-methylbutanoate + Nicotinamide adenine dinucleotide phosphate ⇌ (S)-2-Acetolactate + proton + Nicotinamide adenine dinucleotide phosphate - reduced in the cytosol. ketol-acid reductoisomerase (2,3-dihydroxy-3-methylbutanoate) (EC 1.1.1.383, 1.1.1.86), encoded by g.244937.CDS.1812 or g.244937.CDS.1812.
- (S)-2-Acetolactate + Thiamine diphosphate ⇌ Hydroxy ethyl Thiamin diphosphate + pyruvate in the cytosol. 2-Acetolactate pyruvate-lyase (carboxylating) (EC 2.2.1.6), encoded by (g.244937.CDS.2715 or g.244937.CDS.1937) and g.244937.CDS.1805.
- 2-Oxobutanoate + Hydroxy ethyl Thiamin diphosphate ⇌ (S)-2-Aceto-2-hydroxybutanoate + Thiamine diphosphate in the cytosol. (S)-2-Aceto-2-hydroxybutanoate pyruvate-lyase (carboxylating), encoded by g.244937.CDS.1805 and (g.244937.CDS.1937 or g.244937.CDS.2715).
- proton + pyruvate + Thiamine diphosphate → carbon dioxide + Hydroxy ethyl Thiamin diphosphate in the cytosol. pyruvatethiamin diphosphate acetaldehydetransferase, encoded by ((g.244937.CDS.1937 or g.244937.CDS.2715) and g.244937.CDS.1805) or g.244937.CDS.1373 or (g.244937.CDS.146 and g.244937.CDS.596).
- S-Acetyldihydrolipoamide + Thiamine diphosphate → Hydroxy ethyl Thiamin diphosphate + lipoamide in the cytosol. Lipoamide synthase, encoded by g.244937.CDS.1373 or (g.244937.CDS.146 and g.244937.CDS.596).
- (S)-2-Acetolactate ⇌ 2-Oxo-3-hydroxyisovalerate in the cytosol. (S)-2-Acetolactate isomerase, encoded by g.244937.CDS.1812.
- (R)-2,3-Dihydroxy-3-methylbutanoate + Nicotinamide adenine dinucleotide phosphate ⇌ 2-Oxo-3-hydroxyisovalerate + proton + Nicotinamide adenine dinucleotide phosphate - reduced in the cytosol. ketol-acid reductoisomerase (2,3-dihydroxy-3-methylbutanoate), encoded by g.244937.CDS.1812 or g.244937.CDS.1812.
- 2-methylacetoacetyl-CoA(4-) + Coenzyme A → Acetyl-CoA + Propanoyl-CoA in the cytosol. 2-Methylacetyl-CoA thiolase (EC 2.3.1.16, 2.3.1.9), encoded by g.244937.CDS.2223 or g.244937.CDS.1277 or g.244937.CDS.74 or g.244937.CDS.1283.
- Coenzyme A + 3-oxopropanoate + Nicotinamide adenine dinucleotide → Acetyl-CoA + carbon dioxide + Nicotinamide adenine dinucleotide - reduced in the cytosol. methylmalonate-semialdehyde dehydrogenase (malonic semialdehyde) (EC 1.2.1, 1.2.1.18, 1.2.1.27), encoded by g.244937.CDS.774.
- acetoacetate + Succinyl-CoA → Acetoacetyl-CoA + Succinate in the cytosol. 3-oxoacid CoA-transferase (Succinyl-CoA: acetoacetate) (EC 2.8.3.5), encoded by g.244937.CDS.2049 or g.244937.CDS.2069.

Genes: g.244937.CDS.1812, g.244937.CDS.1687, g.244937.CDS.1460, g.244937.CDS.722, g.244937.CDS.1813, g.244937.CDS.1805, g.244937.CDS.1937, g.244937.CDS.2715, g.244937.CDS.1373, g.244937.CDS.146, g.244937.CDS.596, g.244937.CDS.2828, g.244937.CDS.374, g.244937.CDS.1042, g.244937.CDS.825, g.244937.CDS.745, g.244937.CDS.709, g.244937.CDS.1603, g.244937.CDS.318, g.244937.CDS.1146, g.244937.CDS.2433, g.244937.CDS.1539, g.244937.CDS.1296, g.244937.CDS.1338, g.244937.CDS.1144, g.244937.CDS.1233, g.244937.CDS.2223, g.244937.CDS.1277, g.244937.CDS.74, g.244937.CDS.1283, g.244937.CDS.564, g.244937.CDS.235, g.244937.CDS.774, g.244937.CDS.2049, g.244937.CDS.2069, g.244937.CDS.940

Subsystem: Valine, leucine, and isoleucine metabolism